Transport, periplasmatic in Salmonella enterica subsp enterica serovar Enteritidis str CDC 2010K 1575 (part 1 of 2)
Subsystem of AGORA2 Salmonella enterica subsp enterica serovar Enteritidis str CDC 2010K 1575, a genome-scale metabolic model of Salmonella enterica subsp enterica serovar Enteritidis str CDC 2010K 1575, version 2.01. It holds 404 reactions.

1. (S)-propane-1,2-diol diffusion extracellular to periplasm (12PPD_Stex)
   (S)-propane-1,2-diol [extracellular space] ⇌ (S)-propane-1,2-diol [periplasm]

2. S-Propane-1,2-diol facilitated transport, periplasmatic (12PPDtpp)
   (S)-propane-1,2-diol [periplasm] ⇌ (S)-propane-1,2-diol [cytosol]

3. 1,5-Diaminopentane diffusion extracellular to periplasm (15DAPtex)
   1,5-Diaminopentane [extracellular space] ⇌ 1,5-Diaminopentane [periplasm]

4. Lysine/Cadaverine antiporter, periplasmatic (CADVtpp)
   1,5-Diaminopentane [cytosol] + proton [periplasm] + L-lysine [periplasm] ⇌ 1,5-Diaminopentane [periplasm] + proton [cytosol] + L-lysine [cytosol]

5. L-lysine reversible transport via proton symport, periplasmatic (LYSt2rpp)
   proton [periplasm] + L-lysine [periplasm] ⇌ proton [cytosol] + L-lysine [cytosol]

6. L-lysine transport out via proton antiport (cytoplasm to extracellular), periplasmatic (LYSt3pp)
   proton [periplasm] + L-lysine [cytosol] → proton [cytosol] + L-lysine [periplasm]

7. L-lysine diffusion extracellular to periplasm (LYS_Ltex)
   L-lysine [extracellular space] ⇌ L-lysine [periplasm]

8. 1,5-Diaminopentane (cadaverine) export, periplasmatic (15DAPtpp)
   1,5-Diaminopentane [cytosol] → 1,5-Diaminopentane [periplasm]

9. 2-Dehydro-3-deoxy-D-gluconate diffusion extracellular to periplasm (2DDGLCNtex)
   2-Dehydro-3-deoxy-D-gluconate [extracellular space] ⇌ 2-Dehydro-3-deoxy-D-gluconate [periplasm]

10. 2-dehydro-3-deoxy-D-gluconate transport via proton symport, reversible, periplasmatic (DDGLCNt2rpp)
   2-Dehydro-3-deoxy-D-gluconate [periplasm] + proton [periplasm] ⇌ 2-Dehydro-3-deoxy-D-gluconate [cytosol] + proton [cytosol]

11. 2-Demethylmenaquinone 8 diffusion extracellular to periplasm (2DMMQ8tex)
   2-Demethylmenaquinone 8 [extracellular space] ⇌ 2-Demethylmenaquinone 8 [periplasm]

12. 2-Demethylmenaquinone 8 uptake via ABC transporter, periplasmatic (2DMMQ8abcpp)
   2-Demethylmenaquinone 8 [periplasm] + ATP [cytosol] + Water [cytosol] → 2-Demethylmenaquinone 8 [cytosol] + ADP [cytosol] + proton [cytosol] + hydrogenphosphate [cytosol]

13. (3,4-dihydroxyphenyl)acetate diffusion extracellular to periplasm (34DHPHAtex)
   (3,4-dihydroxyphenyl)acetate [extracellular space] ⇌ (3,4-dihydroxyphenyl)acetate [periplasm]

14. (3,4-dihydroxyphenyl)acetate transport in via proton symport reversible, periplasmatic (34DHPHAt2rpp)
   (3,4-dihydroxyphenyl)acetate [periplasm] + proton [periplasm] ⇌ (3,4-dihydroxyphenyl)acetate [cytosol] + proton [cytosol]

15. L-dopa diffusion extracellular to periplasm (34DHPHEtex)
   L-dopa [extracellular space] ⇌ L-dopa [periplasm]

16. L-Dopa/Dopamine antiport, periplasmatic (DOPA34DHPHEtpp)
   L-dopa [periplasm] + Dopamine [cytosol] ⇌ L-dopa [cytosol] + Dopamine [periplasm]

17. Dopamine diffusion extracellular to periplasm (DOPAtex)
   Dopamine [extracellular space] ⇌ Dopamine [periplasm]

18. 3-Hydroxyphenylacetate diffusion extracellular to periplasm (3HPHACtex)
   3-Hydroxyphenylacetate [extracellular space] ⇌ 3-Hydroxyphenylacetate [periplasm]

19. 3-Hydroxyphenylacetate transport in via proton symport reversible, periplasmatic (33HPHACt2rpp)
   3-Hydroxyphenylacetate [periplasm] + proton [periplasm] ⇌ 3-Hydroxyphenylacetate [cytosol] + proton [cytosol]

20. 4-Aminobutanoate diffusion extracellular to periplasm (4ABUTtex)
   4-Aminobutanoate [extracellular space] ⇌ 4-Aminobutanoate [periplasm]

21. Transport of 4-Aminobutyrate  via Proton Symport, Reversible, periplasmatic (ABUTt2rpp)
   4-Aminobutanoate [periplasm] + proton [periplasm] ⇌ 4-Aminobutanoate [cytosol] + proton [cytosol]

22. 5-aminosalicylic acid (Mesalamine) diffusion extracellular to periplasm (5ASAtex)
   5-Aminosalicylic Acid (Mesalamine) [extracellular space] ⇌ 5-Aminosalicylic Acid (Mesalamine) [periplasm]

23. 5-aminosalicylic acid permease, periplasmatic (5ASAppp)
   5-Aminosalicylic Acid (Mesalamine) [periplasm] ⇌ 5-Aminosalicylic Acid (Mesalamine) [cytosol]

24. 5-Fluorouracil diffusion extracellular to periplasm (5FURAtex)
   5-Fluorouracil [extracellular space] ⇌ 5-Fluorouracil [periplasm]

25. 5-Fluorouracil transport via Faciliated Diffusion, periplasmatic (5FURAtpp)
   5-Fluorouracil [periplasm] ⇌ 5-Fluorouracil [cytosol]

26. 7-Aminoclonazepam diffusion extracellular to periplasm (7A_CZPtex)
   7-Aminoclonazepam [extracellular space] ⇌ 7-Aminoclonazepam [periplasm]

27. N-Acetyl-5-Aminosalicylic Acid permease, periplasmatic (AC5ASAppp)
   N-Acetyl-5-Aminosalicylic Acid [cytosol] ⇌ N-Acetyl-5-Aminosalicylic Acid [periplasm]

28. N-Acetyl-5-Aminosalicylic Acid diffusion extracellular to periplasm (AC5ASAtex)
   N-Acetyl-5-Aminosalicylic Acid [extracellular space] ⇌ N-Acetyl-5-Aminosalicylic Acid [periplasm]

29. acetaldehyde diffusion extracellular to periplasm (ACALDtex)
   Acetaldehyde [extracellular space] ⇌ Acetaldehyde [periplasm]

30. Acetaldehyde Reversible Transport, periplasmatic (ACALDtpp)
   Acetaldehyde [periplasm] ⇌ Acetaldehyde [cytosol]

31. N-acetyl-D-glucosamine diffusion extracellular to periplasm (ACGAMtex)
   N-acetyl-D-glucosamine [extracellular space] ⇌ N-acetyl-D-glucosamine [periplasm]

32. N-acetylglucosamine transport via proton symport irreversible, periplasmatic (ACGAMt2pp)
   N-acetyl-D-glucosamine [periplasm] + proton [periplasm] → N-acetyl-D-glucosamine [cytosol] + proton [cytosol]

33. N-Acetyl-D-glucosamine transport via PEP:Pyr PTS, periplasmatic (ACGAptspp)
   N-acetyl-D-glucosamine [periplasm] + Phosphoenolpyruvate [cytosol] → N-acetyl-D-glucosamine 6-phosphate(2-) [cytosol] + Pyruvate [cytosol]

34. Transport of Pyruvate Reversible via Proton Symport, periplasmatic (PYRt2rpp)
   proton [periplasm] + Pyruvate [periplasm] ⇌ proton [cytosol] + Pyruvate [cytosol]

35. N-Acetylisoniazid permease, periplasmatic (ACISNZDppp)
   N-Acetylisoniazid [cytosol] ⇌ N-Acetylisoniazid [periplasm]

36. N-Acetylisoniazid diffusion extracellular to periplasm (ACISNZDtex)
   N-Acetylisoniazid [extracellular space] ⇌ N-Acetylisoniazid [periplasm]

37. N-acetylneuraminate diffusion extracellular to periplasm (ACNAMtex)
   N-acetylneuraminate [extracellular space] ⇌ N-acetylneuraminate [periplasm]

38. N-acetylneuraminic acid uptake via ABC transporter, periplasmatic (ACNAMabcpp)
   N-acetylneuraminate [periplasm] + ATP [cytosol] + Water [cytosol] → N-acetylneuraminate [cytosol] + ADP [cytosol] + proton [cytosol] + hydrogenphosphate [cytosol]

39. acetate diffusion extracellular to periplasm (ACtex)
   Acetate [extracellular space] ⇌ Acetate [periplasm]

40. acetate transporter, periplasmatic (ACtrpp)
   Acetate [periplasm] ⇌ Acetate [cytosol]

41. Adenine diffusion extracellular to periplasm (ADEtex)
   Adenine [extracellular space] ⇌ Adenine [periplasm]

42. Adenosylcobalamin diffusion extracellular to periplasm (ADOCBLtex)
   Adenosylcobalamin [extracellular space] ⇌ Adenosylcobalamin [periplasm]

43. Adenosylcobalamin transport via ABC system, periplasmatic (ADOCBLabcpp)
   Adenosylcobalamin [periplasm] + ATP [cytosol] + Water [cytosol] → Adenosylcobalamin [cytosol] + ADP [cytosol] + proton [cytosol] + hydrogenphosphate [cytosol]

44. Release of B12 by SIMPle Diffusion, periplasmatic (CBLTDepp)
   Adenosylcobalamin [cytosol] → Adenosylcobalamin [periplasm]

45. 2-Oxoglutarate diffusion extracellular to periplasm (AKGtex)
   2-Oxoglutarate [extracellular space] ⇌ 2-Oxoglutarate [periplasm]

46. 2-oxoglutarate reversible transport via symport, periplasmatic (AKGt2rpp)
   2-Oxoglutarate [periplasm] + proton [periplasm] ⇌ 2-Oxoglutarate [cytosol] + proton [cytosol]

47. L-alanyl-L-aspartate diffusion extracellular to periplasm (ALAASPtex)
   L-alanyl-L-aspartate [extracellular space] ⇌ L-alanyl-L-aspartate [periplasm]

48. L-alanyl-L-aspartate transport via ABC system, periplasmatic (ALAASPabcpp)
   L-alanyl-L-aspartate [periplasm] + ATP [cytosol] + Water [cytosol] → ADP [cytosol] + L-alanyl-L-aspartate [cytosol] + proton [cytosol] + hydrogenphosphate [cytosol]

49. L-alanyl-L-glutamine diffusion extracellular to periplasm (ALAGLNtex)
   L-alanyl-L-glutamine [extracellular space] ⇌ L-alanyl-L-glutamine [periplasm]

50. L-alanyl-L-glutamine transport via ABC system, periplasmatic (ALAGLNabcpp)
   L-alanyl-L-glutamine [periplasm] + ATP [cytosol] + Water [cytosol] → ADP [cytosol] + L-alanyl-L-glutamine [cytosol] + proton [cytosol] + hydrogenphosphate [cytosol]

51. L-alanyl-L-glutamate diffusion extracellular to periplasm (ALAGLUtex)
   L-alanyl-L-glutamate [extracellular space] ⇌ L-alanyl-L-glutamate [periplasm]

52. L-alanyl-L-glutamate transport via ABC system, periplasmatic (ALAGLUabcpp)
   L-alanyl-L-glutamate [periplasm] + ATP [cytosol] + Water [cytosol] → ADP [cytosol] + L-alanyl-L-glutamate [cytosol] + proton [cytosol] + hydrogenphosphate [cytosol]

53. L-alanylglycine diffusion extracellular to periplasm (ALAGLYtex)
   L-alanylglycine [extracellular space] ⇌ L-alanylglycine [periplasm]

54. L-alanylglycine transport via ABC system, periplasmatic (ALAGLYabcpp)
   L-alanylglycine [periplasm] + ATP [cytosol] + Water [cytosol] → ADP [cytosol] + L-alanylglycine [cytosol] + proton [cytosol] + hydrogenphosphate [cytosol]

55. L-alanyl-L-histidine diffusion extracellular to periplasm (ALAHIStex)
   L-alanyl-L-histidine [extracellular space] ⇌ L-alanyl-L-histidine [periplasm]

56. L-alanyl-L-histidine transport via ABC system, periplasmatic (ALAHISabcpp)
   L-alanyl-L-histidine [periplasm] + ATP [cytosol] + Water [cytosol] → ADP [cytosol] + L-alanyl-L-histidine [cytosol] + proton [cytosol] + hydrogenphosphate [cytosol]

57. L-alanyl-L-leucine diffusion extracellular to periplasm (ALALEUtex)
   L-alanyl-L-leucine [extracellular space] ⇌ L-alanyl-L-leucine [periplasm]

58. L-alanyl-L-leucine transport via ABC system, periplasmatic (ALALEUabcpp)
   L-alanyl-L-leucine [periplasm] + ATP [cytosol] + Water [cytosol] → ADP [cytosol] + L-alanyl-L-leucine [cytosol] + proton [cytosol] + hydrogenphosphate [cytosol]

59. L-alanyl-L-threonine diffusion extracellular to periplasm (ALATHRtex)
   L-alanyl-L-threonine [extracellular space] ⇌ L-alanyl-L-threonine [periplasm]

60. L-alanyl-L-threonine transport via ABC system, periplasmatic (ALATHRabcpp)
   L-alanyl-L-threonine [periplasm] + ATP [cytosol] + Water [cytosol] → ADP [cytosol] + L-alanyl-L-threonine [cytosol] + proton [cytosol] + hydrogenphosphate [cytosol]

61. D-alanine diffusion extracellular to periplasm (ALA_Dtex)
   D-alanine [extracellular space] ⇌ D-alanine [periplasm]

62. D-Alanine Transport via Proton Symport, periplasmatic (DALAt2rpp)
   D-alanine [periplasm] + proton [periplasm] ⇌ D-alanine [cytosol] + proton [cytosol]

63. L-alanine diffusion extracellular to periplasm (ALA_Ltex)
   L-alanine [extracellular space] ⇌ L-alanine [periplasm]

64. Transport of Alanine via Pat4, periplasmatic (ALAPAT4tepp)
   L-alanine [periplasm] ⇌ L-alanine [cytosol]

65. L-alanine transport in via proton symport, periplasmatic (ALAt2pp)
   L-alanine [periplasm] + proton [periplasm] → L-alanine [cytosol] + proton [cytosol]

66. Allantoin diffusion extracellular to periplasm (ALLTNtex)
   Allantoin [extracellular space] ⇌ Allantoin [periplasm]

67. Allatoin transport in via proton symport, periplasmatic (ALLTNt2rpp)
   Allantoin [periplasm] + proton [periplasm] ⇌ Allantoin [cytosol] + proton [cytosol]

68. 7-Amino Nitrozepam diffusion extracellular to periplasm (ANZPtex)
   7-Amino Nitrozepam [extracellular space] ⇌ 7-Amino Nitrozepam [periplasm]

69. L-arabinose diffusion extracellular to periplasm (ARAB_Ltex)
   L-arabinose [extracellular space] ⇌ L-arabinose [periplasm]

70. L-arabinose transport via ABC system, periplasmatic (ARBabcpp), EC 3.6.3.17
   L-arabinose [periplasm] + ATP [cytosol] + Water [cytosol] → ADP [cytosol] + L-arabinose [cytosol] + proton [cytosol] + hydrogenphosphate [cytosol]

71. Arbutin diffusion extracellular to periplasm (ARBTtex)
   Arbutin [extracellular space] ⇌ Arbutin [periplasm]

72. arbutin transport via PEP:Pyr PTS, periplasmatic (ARBTptspp)
   Arbutin [periplasm] + Phosphoenolpyruvate [cytosol] → Arbutin 6-phosphate [cytosol] + Pyruvate [cytosol]

73. L-arginine diffusion extracellular to periplasm (ARG_Ltex)
   L-arginine [extracellular space] ⇌ L-arginine [periplasm]

74. Y+Lat2 Utilized Transport, periplasmatic (r1667pp)
   L-arginine [periplasm] + Ornithine [cytosol] ⇌ L-arginine [cytosol] + Ornithine [periplasm]

75. ornithine transport via ABC system, periplasmatic (ORNabcpp), EC 3.6.3.21
   ATP [cytosol] + Water [cytosol] + Ornithine [periplasm] → ADP [cytosol] + proton [cytosol] + Ornithine [cytosol] + hydrogenphosphate [cytosol]

76. orntithine reversible transport in via proton symport, periplasmatic (ORNt2rpp)
   proton [periplasm] + Ornithine [periplasm] ⇌ proton [cytosol] + Ornithine [cytosol]

77. putrescine/ornithine antiporter, periplasmatic (PTRCORNt7pp)
   Ornithine [cytosol] + Putrescine [periplasm] ⇌ Ornithine [periplasm] + Putrescine [cytosol]

78. Ornithine diffusion extracellular to periplasm (ORNtex)
   Ornithine [extracellular space] ⇌ Ornithine [periplasm]

79. L-aspartate diffusion extracellular to periplasm (ASP_Ltex)
   L-aspartate [extracellular space] ⇌ L-aspartate [periplasm]

80. L-aspartate transport via ABC system, periplasmatic (ASPabcpp), EC 3.6.3.21
   L-aspartate [periplasm] + ATP [cytosol] + Water [cytosol] → ADP [cytosol] + L-aspartate [cytosol] + proton [cytosol] + hydrogenphosphate [cytosol]

81. Aspartate transport via proton symport (2 H) irreversible, periplasmatic (ASPt2_2ipp)
   L-aspartate [periplasm] + 2 proton [periplasm] → L-aspartate [cytosol] + 2 proton [cytosol]

82. L-asparate transport via proton symport (3 H), periplasmatic (ASPt2_3pp)
   L-aspartate [periplasm] + 3 proton [periplasm] → L-aspartate [cytosol] + 3 proton [cytosol]

83. (R)-3-hydroxybutyrate diffusion extracellular to periplasm (BHBtex)
   (R)-3-hydroxybutyrate [extracellular space] ⇌ (R)-3-hydroxybutyrate [periplasm]

84. Transport of (R)-3-hydroxybutanoate [extraorganism-cytosol](passive), periplasmatic (BHBtppp)
   (R)-3-hydroxybutyrate [periplasm] ⇌ (R)-3-hydroxybutyrate [cytosol]

85. Benzamide transport via proton symport, periplasm (BZAMt2rpp)
   Benzamide [periplasm] + proton [periplasm] ⇌ Benzamide [cytosol] + proton [cytosol]

86. beta-glucuronidase reaction product export Benzoate, periplasmatic (BZtepp)
   benzoate [cytosol] → benzoate [periplasm]

87. benzoate diffusion extracellular to periplasm (BZtex)
   benzoate [extracellular space] ⇌ benzoate [periplasm]

88. calcium(2+) diffusion extracellular to periplasm (CA2tex), EC 3.6.3.8
   calcium(2+) [extracellular space] ⇌ calcium(2+) [periplasm]

89. Calcium transport via proton antiport, irreversible, periplasmatic (CAt4ipp)
   calcium(2+) [periplasm] + proton [cytosol] → calcium(2+) [cytosol] + proton [periplasm]

90. Cob(I)alamin diffusion extracellular to periplasm (CBL1tex)
   Cob(I)alamin [extracellular space] ⇌ Cob(I)alamin [periplasm]

91. Cob(1)alamin transport via ABC system, periplasmatic (CBL1abcpp), EC 3.6.3.33
   ATP [cytosol] + Cob(I)alamin [periplasm] + Water [cytosol] → ADP [cytosol] + Cob(I)alamin [cytosol] + proton [cytosol] + hydrogenphosphate [cytosol]

92. Cobalamin secretion, periplasmatic (CBl1tepp)
   Cob(I)alamin [cytosol] → Cob(I)alamin [periplasm]

93. Cob(II)alamin diffusion extracellular to periplasm (CBL2tex)
   Cob(II)alamin [extracellular space] ⇌ Cob(II)alamin [periplasm]

94. Cob(II)alamin transport via ABC system, periplasmatic (CBL2abcpp)
   ATP [cytosol] + Cob(II)alamin [periplasm] + Water [cytosol] → ADP [cytosol] + Cob(II)alamin [cytosol] + proton [cytosol] + hydrogenphosphate [cytosol]

95. cadmium transport out via ABC system, periplasmatic (CD2abc1pp)
   ATP [cytosol] + Cadmium [cytosol] + Water [cytosol] → ADP [cytosol] + Cadmium [periplasm] + proton [cytosol] + hydrogenphosphate [cytosol]

96. Cadmium diffusion extracellular to periplasm (CD2tex)
   Cadmium [extracellular space] ⇌ Cadmium [periplasm]

97. L-cysteinylglycine diffusion extracellular to periplasm (CGLYtex)
   L-cysteinylglycine [extracellular space] ⇌ L-cysteinylglycine [periplasm]

98. L-cysteinylglycine transport via ABC system, periplasmatic (CGLYabcpp)
   ATP [cytosol] + L-cysteinylglycine [periplasm] + Water [cytosol] → ADP [cytosol] + L-cysteinylglycine [cytosol] + proton [cytosol] + hydrogenphosphate [cytosol]

99. Chloramphenicol diffusion extracellular to periplasm (CHLPHNCLtex)
   Chloramphenicol [extracellular space] ⇌ Chloramphenicol [periplasm]

100. Citrate diffusion extracellular to periplasm (CITtex)
   Citrate [extracellular space] ⇌ Citrate [periplasm]

101. citrate transport in via proton symport, periplasmatic (CITt2pp)
   Citrate [periplasm] + proton [periplasm] → Citrate [cytosol] + proton [cytosol]

102. Citrate transport via succinate antiport, periplasmatic (CITt7pp)
   Citrate [periplasm] + Succinate [cytosol] ⇌ Citrate [cytosol] + Succinate [periplasm]

103. succinate transport via proton symport (2 H), periplasmatic (SUCCt2_2pp)
   2 proton [periplasm] + Succinate [periplasm] → 2 proton [cytosol] + Succinate [cytosol]

104. Succinate transport via diffusion, periplasmatic (SUCCtpp)
   Succinate [cytosol] ⇌ Succinate [periplasm]

105. Succintate transport via proton symport (3 H), periplasmatic (SUCCt2_3pp)
   3 proton [periplasm] + Succinate [periplasm] → 3 proton [cytosol] + Succinate [cytosol]

106. Succinate diffusion extracellular to periplasm (SUCCtex)
   Succinate [extracellular space] ⇌ Succinate [periplasm]

107. Chloride diffusion extracellular to periplasm (CLtex)
   Chloride [extracellular space] ⇌ Chloride [periplasm]

108. Major Facilitator(MFS) TCDB:2.A.1.14.6, periplasmatic (r2137pp)
   Chloride [periplasm] ⇌ Chloride [cytosol]

109. carbon dioxide diffusion extracellular to periplasm (CO2tex)
   Carbon dioxide [extracellular space] ⇌ Carbon dioxide [periplasm]

110. CO2 Transporter via Diffusion, periplasmatic (CO2tpp)
   Carbon dioxide [periplasm] ⇌ Carbon dioxide [cytosol]

111. Co2+ diffusion extracellular to periplasm (COBALT2tex)
   Co2+ [extracellular space] ⇌ Co2+ [periplasm]

112. cobalt transport in/out via permease (no H+), periplasmatic (COBALTt5pp)
   Co2+ [cytosol] ⇌ Co2+ [periplasm]

113. L-Carnitine diffusion extracellular to periplasm (CRNtex)
   L-Carnitine [extracellular space] ⇌ L-Carnitine [periplasm]

114. Carnitine/butyrobetaine antiporter, periplasmatic (CRNt7pp)
   L-Carnitine [periplasm] + gamma-butyrobetaine [cytosol] ⇌ L-Carnitine [cytosol] + gamma-butyrobetaine [periplasm]

115. gamma-butyrobetaine diffusion extracellular to periplasm (GBBTNtex)
   gamma-butyrobetaine [extracellular space] ⇌ gamma-butyrobetaine [periplasm]

116. cytosine diffusion extracellular to periplasm (CSNtex)
   cytosine [extracellular space] ⇌ cytosine [periplasm]

117. cytosine transport in via proton symport, periplasmatic (CSNt2pp)
   cytosine [periplasm] + proton [periplasm] → cytosine [cytosol] + proton [cytosol]

118. crotonobetaine diffusion extracellular to periplasm (CTBTtex)
   crotonobetaine [extracellular space] ⇌ crotonobetaine [periplasm]

119. Crotonobetaine transport, periplasmatic (CTBTtpp)
   crotonobetaine [cytosol] → crotonobetaine [periplasm]

120. Cu2+ diffusion extracellular to periplasm (CU2tex)
   Cu2+ [extracellular space] ⇌ Cu2+ [periplasm]

121. Copper transport via ABC system, periplasmatic (Cuabcpp)
   ATP [cytosol] + Cu2+ [periplasm] + Water [cytosol] → ADP [cytosol] + Cu2+ [cytosol] + proton [cytosol] + hydrogenphosphate [cytosol]

122. Copper export via ATPase, periplasmatic (Cut1pp)
   ATP [cytosol] + Cu2+ [cytosol] + Water [cytosol] → ADP [cytosol] + Cu2+ [periplasm] + proton [cytosol] + hydrogenphosphate [cytosol]

123. L-cysteine diffusion extracellular to periplasm (CYS_Ltex)
   L-cysteine [extracellular space] ⇌ L-cysteine [periplasm]

124. L-cysteine reversible transport via proton symport, periplasmatic (CYSt2rpp)
   L-cysteine [periplasm] + proton [periplasm] ⇌ L-cysteine [cytosol] + proton [cytosol]

125. Clonazepam diffusion extracellular to periplasm (CZPtex)
   Clonazepam [extracellular space] ⇌ Clonazepam [periplasm]

126. Gemcitabine diffusion extracellular to periplasm (DFDCYTDtex)
   Gemcitabine [extracellular space] ⇌ Gemcitabine [periplasm]

127. Cytidine Deaminase (Gemcitabine), periplasmatic (DFDCYTDDepp)
   Gemcitabine + Water + proton → 2,2-Difluorodeoxyuridine + Ammonium  (periplasm)

128. 2,2-Difluorodeoxyuridine diffusion extracellular to periplasm (DFDURItex)
   2,2-Difluorodeoxyuridine [extracellular space] ⇌ 2,2-Difluorodeoxyuridine [periplasm]

129. Dimethyl sulfoxide diffusion extracellular to periplasm (DMSOtex)
   Dimethyl sulfoxide [extracellular space] ⇌ Dimethyl sulfoxide [periplasm]

130. Dimethyl sulfide diffusion extracellular to periplasm (DMStex)
   Dimethyl sulfide [extracellular space] ⇌ Dimethyl sulfide [periplasm]

131. 2-deoxy-D-ribose diffusion extracellular to periplasm (DRIBtex)
   2-deoxy-D-ribose [extracellular space] ⇌ 2-deoxy-D-ribose [periplasm]

132. Deoxyribose transport via ABC system, periplasmatic (DRIBabcpp)
   ATP [cytosol] + 2-deoxy-D-ribose [periplasm] + Water [cytosol] → ADP [cytosol] + 2-deoxy-D-ribose [cytosol] + proton [cytosol] + hydrogenphosphate [cytosol]

133. etha[c] diffusion extracellular to periplasm (ETHAtex)
   Ethanolamine [extracellular space] ⇌ Ethanolamine [periplasm]

134. Ethanolamine transport in via proton symport, periplasmatic (ETHAt2pp)
   Ethanolamine [periplasm] + proton [periplasm] → Ethanolamine [cytosol] + proton [cytosol]

135. ethanol diffusion extracellular to periplasm (ETOHtex)
   Ethanol [extracellular space] ⇌ Ethanol [periplasm]

136. ethanol reversible transport via proton symport, periplasmatic (ETOHt2rpp)
   Ethanol [periplasm] + proton [periplasm] ⇌ Ethanol [cytosol] + proton [cytosol]

137. 5-Fluorocytosine diffusion extracellular to periplasm (FCSNtex)
   5-Fluorocytosine [extracellular space] ⇌ 5-Fluorocytosine [periplasm]

138. 5-fluorocytosine transport via Faciliated Diffusion, periplasmatic (FCSNtpp)
   5-Fluorocytosine [periplasm] ⇌ 5-Fluorocytosine [cytosol]

139. Fe2+ diffusion extracellular to periplasm (FE2tex)
   Fe2+ [extracellular space] ⇌ Fe2+ [periplasm]

140. iron (II) transport via ABC system, periplasmatic (FE2abcpp)
   ATP [cytosol] + Fe2+ [periplasm] + Water [cytosol] → ADP [cytosol] + Fe2+ [cytosol] + proton [cytosol] + hydrogenphosphate [cytosol]

141. Fe3+ diffusion extracellular to periplasm (FE3tex)
   Fe3+ [extracellular space] ⇌ Fe3+ [periplasm]

142. iron (III) transport via ABC system, periplasmatic (FE3abcpp), EC 3.6.3.30
   ATP [cytosol] + Fe3+ [periplasm] + Water [cytosol] → ADP [cytosol] + Fe3+ [cytosol] + proton [cytosol] + hydrogenphosphate [cytosol]

143. Ferrichrome diffusion extracellular to periplasm (FECRMtex)
   Ferrichrome [extracellular space] ⇌ Ferrichrome [periplasm]

144. Ferrichrome transport via ABC module, periplasmatic (FECRMabcpp), EC 3.6.3.34
   ATP [cytosol] + Ferrichrome [periplasm] + Water [cytosol] → ADP [cytosol] + Ferrichrome [cytosol] + proton [cytosol] + hydrogenphosphate [cytosol]

145. Formate diffusion extracellular to periplasm (FORtex)
   Formate [extracellular space] ⇌ Formate [periplasm]

146. formate transport in via proton symport, periplasmatic (FORt2rpp)
   Formate [periplasm] + proton [periplasm] ⇌ Formate [cytosol] + proton [cytosol]

147. D-Fructose diffusion extracellular to periplasm (FRUtex)
   D-Fructose [extracellular space] ⇌ D-Fructose [periplasm]

148. D-fructose transport via PEP:Pyr PTS, periplasmatic (FRUptspp)
   D-Fructose [periplasm] + Phosphoenolpyruvate [cytosol] → D-Fructose 1-phosphate [cytosol] + Pyruvate [cytosol]

149. L-Fucose 1-phosphate diffusion extracellular to periplasm (FUC1P_Ltex)
   L-Fucose 1-phosphate [extracellular space] ⇌ L-Fucose 1-phosphate [periplasm]

150. Fucose 1-phosphate transport via phosphate antiport, periplasmatic (F1PPtpp)
   L-Fucose 1-phosphate [periplasm] + 2 hydrogenphosphate [cytosol] ⇌ L-Fucose 1-phosphate [cytosol] + 2 hydrogenphosphate [periplasm]

151. L-fucose diffusion extracellular to periplasm (FUC_Ltex)
   L-fucose [extracellular space] ⇌ L-fucose [periplasm]

152. L-fucose transport via proton symport (2 per proton), periplasmatic (FUCt2_1pp)
   2 L-fucose [periplasm] + proton [periplasm] ⇌ 2 L-fucose [cytosol] + proton [cytosol]

153. Fumarate diffusion extracellular to periplasm (FUMtex)
   Fumarate [extracellular space] ⇌ Fumarate [periplasm]

154. Fumarate transport via proton symport (2 H), periplasmatic (FUMt2_2pp)
   Fumarate [periplasm] + 2 proton [periplasm] → Fumarate [cytosol] + 2 proton [cytosol]

155. fumarate reversible transport via symport, periplasmatic (FUMt2rpp)
   Fumarate [periplasm] + proton [periplasm] ⇌ Fumarate [cytosol] + proton [cytosol]

156. D-Glucose 6-phosphate diffusion extracellular to periplasm (G6Ptex)
   D-Glucose 6-phosphate [extracellular space] ⇌ D-Glucose 6-phosphate [periplasm]

157. Glucose-6-phosphate transport via phosphate antiport, periplasmatic (G6Pt6_2pp)
   D-Glucose 6-phosphate [periplasm] + 2 hydrogenphosphate [cytosol] → D-Glucose 6-phosphate [cytosol] + 2 hydrogenphosphate [periplasm]

158. D-Galactonate diffusion extracellular to periplasm (GALCTN_Dtex)
   D-Galactonate [extracellular space] ⇌ D-Galactonate [periplasm]

159. D-galactonate transport via proton symport, reversible, periplasmatic (GALCTNt2rpp)
   D-Galactonate [periplasm] + proton [periplasm] ⇌ D-Galactonate [cytosol] + proton [cytosol]

160. D-Galactarate diffusion extracellular to periplasm (GALCT_Dtex)
   D-Galactarate [extracellular space] ⇌ D-Galactarate [periplasm]

161. galactarate transport in via proton symport, periplasmatic (GALACtpp)
   D-Galactarate [periplasm] + proton [periplasm] ⇌ D-Galactarate [cytosol] + proton [cytosol]

162. galactitol diffusion extracellular to periplasm (GALTtex)
   galactitol [extracellular space] ⇌ galactitol [periplasm]

163. Galactitol transport via PEP:Pyr PTS, periplasmatic (GALTptspp)
   galactitol [periplasm] + Phosphoenolpyruvate [cytosol] → Galactitol 1-phosphate [cytosol] + Pyruvate [cytosol]

164. galacturonate transport in via proton symport, periplasmatic (GALURt2rpp)
   D-Galacturonate [cytosol] + proton [cytosol] ⇌ D-Galacturonate [periplasm] + proton [periplasm]

165. D-Galacturonate diffusion extracellular to periplasm (GALURtex)
   D-Galacturonate [extracellular space] ⇌ D-Galacturonate [periplasm]

166. D-Galactose diffusion extracellular to periplasm (GALtex)
   D-Galactose [extracellular space] ⇌ D-Galactose [periplasm]

167. D-galactose transport via ABC system, periplasmatic (GALabcpp), EC 3.6.3.17
   ATP [cytosol] + D-Galactose [periplasm] + Water [cytosol] → ADP [cytosol] + D-Galactose [cytosol] + proton [cytosol] + hydrogenphosphate [cytosol]

168. D-Galactose Transport via Proton Symport, periplasmatic (GALt2_2pp)
   D-Galactose [periplasm] + 2 proton [periplasm] ⇌ D-Galactose [cytosol] + 2 proton [cytosol]

169. D-Glucosamine diffusion extracellular to periplasm (GAMtex)
   D-Glucosamine [extracellular space] ⇌ D-Glucosamine [periplasm]

170. D-glucosamine transport via PEP:Pyr PTS, periplasmatic (GAMptspp)
   D-Glucosamine [periplasm] + Phosphoenolpyruvate [cytosol] → D-Glucosamine 6-phosphate [cytosol] + Pyruvate [cytosol]

171. glucosamine transport (proton symport), periplasmatic (GAMt2rpp)
   D-Glucosamine [periplasm] + proton [periplasm] ⇌ D-Glucosamine [cytosol] + proton [cytosol]

172. gamma-butyrobetaine transport, periplasmatic (GBBTNtpp)
   gamma-butyrobetaine [cytosol] → gamma-butyrobetaine [periplasm]

173. glycolaldehyde diffusion extracellular to periplasm (GCALDtex)
   glycolaldehyde [extracellular space] ⇌ glycolaldehyde [periplasm]

174. Glycoaldehydye reversible transport, periplasmatic (GCALDtpp)
   glycolaldehyde [periplasm] ⇌ glycolaldehyde [cytosol]

175. D-gluconate diffusion extracellular to periplasm (GLCNtex)
   D-gluconate [extracellular space] ⇌ D-gluconate [periplasm]

176. D-gluconate transport via proton symport, reversible, periplasmatic (GLCNt2rpp)
   D-gluconate [periplasm] + proton [periplasm] ⇌ D-gluconate [cytosol] + proton [cytosol]

177. D-glucarate(2-) diffusion extracellular to periplasm (GLCRtex)
   D-glucarate(2-) [extracellular space] ⇌ D-glucarate(2-) [periplasm]

178. glucarate transport in via proton symport, periplasmatic (GLCRt2pp)
   D-glucarate(2-) [periplasm] + proton [periplasm] ⇌ D-glucarate(2-) [cytosol] + proton [cytosol]

179. D-glucuronate diffusion extracellular to periplasm (GLCURtex)
   D-glucuronate [extracellular space] ⇌ D-glucuronate [periplasm]

180. glucuronate transport in via proton symport, periplasmatic (GLCURt2rpp)
   D-glucuronate [periplasm] + proton [periplasm] ⇌ D-glucuronate [cytosol] + proton [cytosol]

181. D-glucose diffusion extracellular to periplasm (GLC_Dtex)
   D-glucose [extracellular space] ⇌ D-glucose [periplasm]

182. D-glucose transport via ABC system, periplasmatic (GLCabcpp), EC 3.6.3.17
   ATP [cytosol] + D-glucose [periplasm] + Water [cytosol] → ADP [cytosol] + D-glucose [cytosol] + proton [cytosol] + hydrogenphosphate [cytosol]

183. D-glucose transport via PEP:Pyr PTS, periplasmatic (GLCptspp)
   D-glucose [periplasm] + Phosphoenolpyruvate [cytosol] → D-Glucose 6-phosphate [cytosol] + Pyruvate [cytosol]

184. D-glucose transport in via proton symport, periplasmatic (GLCt2pp)
   D-glucose [periplasm] + proton [periplasm] → D-glucose [cytosol] + proton [cytosol]

185. L-glutamine diffusion extracellular to periplasm (GLN_Ltex)
   L-glutamine [extracellular space] ⇌ L-glutamine [periplasm]

186. L-glutamine transport via ABC system, periplasmatic (GLNabcpp), EC 3.6.3.21
   ATP [cytosol] + L-glutamine [periplasm] + Water [cytosol] → ADP [cytosol] + L-glutamine [cytosol] + proton [cytosol] + hydrogenphosphate [cytosol]

187. L-glutamate diffusion extracellular to periplasm (GLU_Ltex)
   L-glutamate [extracellular space] ⇌ L-glutamate [periplasm]

188. L-glutamate transport via ABC system, periplasmatic (GLUabcpp), EC 3.6.3.21
   ATP [cytosol] + L-glutamate [periplasm] + Water [cytosol] → ADP [cytosol] + L-glutamate [cytosol] + proton [cytosol] + hydrogenphosphate [cytosol]

189. L-glutamate transport via proton symport, reversible, periplasmatic (GLUt2rpp)
   L-glutamate [periplasm] + proton [periplasm] ⇌ L-glutamate [cytosol] + proton [cytosol]

190. Major Facilitator (Mfs) Tcdb:2.A.18.6.3, periplasmatic (r1144pp)
   L-glutamate [periplasm] + Sodium [periplasm] → L-glutamate [cytosol] + Sodium [cytosol]

191. Glycyl-L-asparagine diffusion extracellular to periplasm (GLYASNtex)
   Glycyl-L-asparagine [extracellular space] ⇌ Glycyl-L-asparagine [periplasm]

192. Glycyl-L-asparagine transport via ABC system, periplasmatic (GLYASNabcpp)
   ATP [cytosol] + Glycyl-L-asparagine [periplasm] + Water [cytosol] → ADP [cytosol] + Glycyl-L-asparagine [cytosol] + proton [cytosol] + hydrogenphosphate [cytosol]

193. Glycyl-L-aspartate diffusion extracellular to periplasm (GLYASPtex)
   Glycyl-L-aspartate [extracellular space] ⇌ Glycyl-L-aspartate [periplasm]

194. Glycyl-L-aspartate transport via ABC system, periplasmatic (GLYASPabcpp)
   ATP [cytosol] + Glycyl-L-aspartate [periplasm] + Water [cytosol] → ADP [cytosol] + Glycyl-L-aspartate [cytosol] + proton [cytosol] + hydrogenphosphate [cytosol]

195. glycine betaine diffusion extracellular to periplasm (GLYBtex)
   glycine betaine [extracellular space] ⇌ glycine betaine [periplasm]

196. Glycine betaine transport via ABC system, periplasmatic (GLYBabcpp)
   ATP [cytosol] + glycine betaine [periplasm] + Water [cytosol] → ADP [cytosol] + glycine betaine [cytosol] + proton [cytosol] + hydrogenphosphate [cytosol]

197. Glycerol 3-phosphate diffusion extracellular to periplasm (GLYC3Ptex)
   Glycerol 3-phosphate [extracellular space] ⇌ Glycerol 3-phosphate [periplasm]

198. sn-Glycerol 3-phosphate transport via ABC system, periplasmatic (GLYC3Pabcpp), EC 3.6.3.20
   ATP [cytosol] + Glycerol 3-phosphate [periplasm] + Water [cytosol] → ADP [cytosol] + Glycerol 3-phosphate [cytosol] + proton [cytosol] + hydrogenphosphate [cytosol]

199. glycerol-3-phosphate transport in via proton symport irreversible, periplasmatic (GLYC3Ptipp)
   Glycerol 3-phosphate [periplasm] + proton [periplasm] → Glycerol 3-phosphate [cytosol] + proton [cytosol]